76856.6 (emmamglass/PATHGENN): Reactions with no subsystem
Organism: Fusobacterium nucleatum subsp. nucleatum
77 reactions and 69 genes.
Gene identifiers with a prefix, such as sta:STHERM_c19760, appear to be sequence matches in KEGG and can belong to other species.

reaction | equation | compartment | EC | gene rule | PMID
3-Methyl-2-Oxobutanoate:Lipoamide Oxidoreductase(Decarboxylating And Acceptor-2-Methylpropanoylating) | 3-Methyl-2-oxobutanoate + Lipoamide + H+ -> S-(2-Methylpropionyl)-dihydrolipoamide + CO2 | cytosol | 1.2.4.4 | sta:STHERM_c19760 or stq:Spith_2022 | -
2-oxoisovalerate dehydrogenase, putative / 3-methyl-2-oxobutanoate dehydrogenase, putative / branched-chain alpha-keto acid dehydrogenase E1 alpha subunit, putative | 2-Oxo-3-methylvalerate + H+ + Lipoamide <-> S-(2-Methylbutanoyl)-dihydrolipoamide + CO2 | cytosol | 1.2.4.4 | sta:STHERM_c19760 or stq:Spith_2022 | -
Citrate Oxaloacetate-Lyase (Forming Acetate From The Pro-S Carboxymethyl Group Of Citrate) | Citrate <-> Acetate + Oxaloacetate | cytosol | 4.1.3.6 | fnu:FN1380 or fnu:FN1378 or fnu:FN1379 | -
Acetate:citrate-(pro-3S)-lyase(thiol-form) ligase (AMP-forming) | Citrate (pro-3S)-lyase (thiol form) + ATP + Acetate <-> Citrate (pro-3S)-lyase (acetyl form) + PPi + AMP + H+ | cytosol | 6.2.1.22 | fnu:FN0319 | -
O3-Acetyl-L-serine acetate-lyase (adding hydrogen sulfide) | H2S2O3 + O-Acetyl-L-serine + trdrd <-> Acetate + H+ + Sulfite + L-Cysteine + trdox | cytosol | 2.5.1.47, 2.5.1.49 | fnu:FN1220 or fnu:FN1055 | -
O-Succinylhomoserine (Thiol)-Lyase | L-Cysteine + O-Succinyl-L-homoserine -> Cystathionine + Succinate + H+ | cytosol | 2.5.1.48 | fnu:FN1745 | -
thiazole phosphate synthesis | ATP + L-Tyrosine + L-Cysteine + 1-deoxy-D-xylulose5-phosphate -> 4-Hydroxy-benzylalcohol + H2O + CO2 + PPi + AMP + L-Alanine + 2 H+ + 4-Methyl-5--2-phosphoethyl-thiazole | cytosol | - | - | -
N-Acetylmuramoyl-Ala amidohydrolase | N-Acetylmuramoyl-Ala + H2O <-> N-Acetyl-D-muramoate + L-Alanine | cytosol | 3.5.1.28 | fnu:FN1334 or srq:SR187_6300 or fnu:FN0164 | -
Protein biosynthesis | 0.5 L-Alanine + 0.25 L-Arginine + 0.5 L-Asparagine + 0.5 L-Aspartate + 0.05 L-Cysteine + 0.25 L-Glutamine + 0.5 L-Glutamate + 0.5 Glycine + 0.05 L-Histidine + 0.5 L-Isoleucine + 0.5 L-Leucine + 0.5 L-Lysine + 0.25 L-Methionine + 0.5 L-Phenylalanine + 0.25 L-Proline + 0.5 L-Serine + 0.5 L-Threonine + 0.05 L-Tryptophan + 0.25 L-Tyrosine + 0.5 L-Valine + H2O + 20 ATP -> Protein biosynthesis + 20 ADP + 20 Phosphate | cytosol | - | - | -
Biomass Reaction | 0.4 Protein biosynthesis + 0.15 RNA transcription + 0.05 DNA replication + 0.05 Lipid + 0.2 Cofactor Pool + 20 H2O + 20 ATP -> Biomass + 20 ADP + 20 Phosphate | cytosol | - | - | -
4-hydroxy-benzyl-alcohol dehydrogenase | 4-Hydroxy-benzylalcohol + NAD -> p-Hydroxybenzaldehyde + NADH + H+ | cytosol | - | - | -
Pled | 2 GTP <-> cdiGMP + 2 PPi + 2 H+ | cytosol | 2.7.7.65 | nam:NAMH_0079 or dap:Dacet_1843 or gtl:EP073_00665 or mbu:Mbur_1899 or ddf:DEFDS_0225 or twi:Thewi_2388 or din:Selin_2550 | -
R08125 | Fructoselysine 6-phosphate + H2O <-> D-Lysine + beta-D-Glucose 6-phosphate | cytosol | 3.5.-.- | bacq:DOE78_04960 | -
NADH:(quinone-acceptor) oxidoreductase | Vitamin K + NADH + H+ <-> Reduced Vitamin K + NAD | cytosol | 1.6.5.2 | nba:CUN60_06270 or dwd:DSCW_49790 or bcz:BCE33L3128 | -
dTDPglucose 4-epimerase | dTDPglucose <-> dTDP-galactose | cytosol | 5.1.3.2 | fnu:FN0378 or ftu:FTT_1462c or fnu:FN2109 | -
4-(phosphonooxy)threonine:NAD oxidoreductase | NAD + 4-(Phosphonooxy)-threonine -> NADH + CO2 + 3-Amino-2-oxopropyl phosphate | cytosol | 1.1.1.262 | rhk:Kim5_PC00514 | -
N-acyl-L-homoserine-lactone lactonohydrolase | N-Acyl-L-homoserine lactone + H2O <-> N-Acyl-L-homoserine + H+ | cytosol | 3.1.1.81 | cew:EKH84_03790 | -
Nicotinate Nucleotide Pyrophosphate Phosphoribosyltransferase Carboxylating | 3 Quinolinate + H+ + 5 PRPP -> 13 CO + 6 PPi + 3 Nicotinate ribonucleotide | cytosol | - | fnu:FN0010 | -
ATP:N-acetyl-D-glucosamine 1-phosphotransferase | N-Acetyl-beta-D-glucosamine + ATP <-> 2-acetamido-2-deoxy-1-O-phosphonato-alpha-D-glucopyranose + ADP + H+ | cytosol | 2.7.1.162 | metg:HT051_00430 or sgn:SGRA_0649 | -
ATP:adenylylsulfate 3'-phosphotransferase | Adenylylselenate + ATP <-> 3'-Phosphoadenylylselenate + ADP + H+ | cytosol | 2.7.1.25 | azm:DM194_02820 or pmob:HG718_01310 or rpe:RPE_1761 or nmv:NITMOv2_0338 | -
Histidinol dehydrogenase | H2O + 2 NAD + L-Histidinol <-> 2 NADH + 3 H+ + L-Histidine | cytosol | 1.1.1.23 | bcv:Bcav_2396 | -
glutathione-disulfide reductase | NADH + H+ + Oxidized glutathione <-> NAD + 2 GSH | cytosol | 1.8.1.7 | llm:llmg_2331 | -
Monocarboxylic acid amide amidohydrolase | Monocarboxylic acid amide + H2O <-> NH3 + Carboxylic acid | cytosol | 3.5.1.4 | lagg:B0E33_10030 or vei:Veis_0353 | -
2-Propyn-1-al:NAD+ oxidoreductase | 2-Propyn-1-al + H2O + NAD <-> Propynoate + NADH + 2 H+ | cytosol | 1.2.1.3 | fhw:RN87_05310 | -
3alpha,7alpha-Dihydroxy-5beta-cholestan-26-al:NAD+ oxidoreductase | 3alpha,7alpha-Dihydroxy-5beta-cholestan-26-al + H2O + NAD <-> 3alpha,7alpha-Dihydroxy-5beta-cholestanate + NADH + 2 H+ | cytosol | 1.2.1.3 | fhw:RN87_05310 | -
[enzyme]-S-sulfanylcysteine:tRNA-uridine sulfurtransferase(ATP-hydrolysing) | tRNA uridine + C15812 + ATP <-> tRNA containing s2U + C15811 + PPi + AMP | cytosol | 2.8.1.4 | fnc:HMPREF0946_00104 or fnu:FN1920 or fnu:FN0765 or rxy:Rxyl_1354 | -
3'(2'),5'-BISPHOSPHATE-NUCLEOTIDASE-RXN | Adenosine 3-5-bisphosphate + H2O -> Phosphate + AMP | cytosol | 3.1.3.7 | dat:HRM2_10850 or acre:ACRYA_0212 or fnu:FN1011 | -
Purine-Nucleoside:Phosphate Ribosyltransferase | Purine + Ribose 1-phosphate -> Nebularine + Phosphate | cytosol | 2.4.2.1 | fnu:FN0435 or apv:Apar_0977 | -
Acetyl-Coa Carboxylase (Biotin-Dependent) | Carboxybiotin-carboxyl-carrier protein + Acetyl-CoA <-> Malonyl-CoA + Holo-[carboxylase] | cytosol | 6.4.1.2 | fnu:FN0409 or fnu:FN0408 | -
fatty-acyl-CoA synthase (n-C18:0CoA) | 2 NADPH + 3 H+ + Malonyl-CoA + Palmitoyl-CoA -> strcoa + H2O + 2 NADP + CoA + CO2 | cytosol | - | - | -
Atp:L-Selenomethione S-Adenosyltransferase | H2O + ATP + Selenomethionine <-> Se-Adenosylselenomethionine + Phosphate + PPi + H+ | cytosol | 2.5.1.6 | fnu:FN0355 | -
Geranylgeranyl Reductase | Geranylgeranyl diphosphate + NADPH + 5 H+ <-> NADP + Phytyl diphosphate | cytosol | - | paa:Paes_0023 | -
Acetaldehyde oxime hydro-lyase | Aldoxime <-> R-CN + H2O | cytosol | 4.99.1.5 | noh:G5V57_16060 | -
CTP:tRNA cytidylyltransferase | tRNA with a 3' cytidine + CTP <-> tRNA with a 3' CC + PPi + H+ | cytosol | 2.7.7.72 | jda:BW727_100661 or hmo:HM1_1881 or fnu:FN0243 | -
ATP:tRNA adenylyltransferase | tRNA with a 3' CC + ATP <-> tRNA with a 3' CCA end + PPi + H+ | cytosol | 2.7.7.72 | jda:BW727_100661 or hmo:HM1_1881 or fnu:FN0243 | -
(5-L-Glutamyl)-Peptide:Se-Methylselenocysteine 5-Glutamyltransferase | Se-Methylselenocysteine + (5-L-Glutamyl)-peptide <-> 5-L-Glutamyl-Se-methylselenocysteine + Peptide | cytosol | 2.3.2.2 | fnu:FN0876 or fnu:FN0941 | -
gamma-glutamyltranspeptidase family protein | Leukotriene C4 + H2O <-> LTD4 + 2-Aminoglutaric acid | cytosol | 2.3.2.2 | fnu:FN0876 or fnu:FN0941 | -
Gamma Glutamyl Beta Aminopropiononitrile Amidohydrolase | 2-Aminoglutaric acid + H+ + L-3-Cyanoalanine -> gamma-Glutamyl-3-aminopropiononitrile + H2O + CO2 | cytosol | - | fnu:FN0876 or fnu:FN0941 | -
R05617_c | 14 Farnesylfarnesylgeraniol + 37 1-4-Dihydroxy-2-naphthoate <-> 27 CO2 + 14 PPi + 135 H+ + 47 2dmmq7 | cytosol | - | fnu:FN1542 | -
precorrin-6Y C5,15-methyltransferase (decarboxylating) | 2 S-Adenosyl-L-methionine + Cobalt-precorrin 6B <-> Cobalt-precorrin 8 + CO2 + 2 S-Adenosyl-homocysteine + H+ | cytosol | 2.1.1.132 | fnu:FN0966 or fnu:FN0964 | -
tRNA-guanine:queuine tRNA-ribosyltransferase | Base Q + tRNA guanine <-> tRNA queuine + Guanine | cytosol | 2.4.2.29 | psf:PSE_3210 or fnu:FN1481 | -
4-amino-4-deoxy-alpha-L-arabinopyranosyl ditrans,octacis-undecaprenyl phosphate:KDO2-lipid A 4-amino-4-deoxy-alpha-L-arabinopyranosyltransferase | kdo2-lipid a + Undecaprenyl phosphate alpha-L-Ara4N <-> alpha-Kdo-(2->4)-alpha-Kdo-(2->6)-[4-P-L-Ara4N]-lipid A + (2Z,6Z,10Z,14Z,18Z,22Z,26Z,30Z,34E,38E)-3,7,11,15,19,23,27,31,35,39,43-undecamethyltetratetraconta-2,6,10,14,18,22,26,30,34,38,42-undecaen-1-yl phosphate | cytosol | 2.4.2.43 | oaq:DZC78_05535 | -
UDP-glucose:ditrans,octacis-undecaprenyl-phosphate glucose phosphotransferase | (2Z,6Z,10Z,14Z,18Z,22Z,26Z,30Z,34E,38E)-3,7,11,15,19,23,27,31,35,39,43-undecamethyltetratetraconta-2,6,10,14,18,22,26,30,34,38,42-undecaen-1-yl phosphate + UDP-glucose <-> alpha-D-Glucopyranosyl-diphospho-ditrans,octacis-undecaprenol + UMP | cytosol | 2.7.8.31 | xft:PD_1394 | -
Undecaprenyl Phosphate-Alpha-L-Ara4N Transferase | Lipid IV(A) + Undecaprenyl phosphate alpha-L-Ara4N <-> Lipid IIA + (2Z,6Z,10Z,14Z,18Z,22Z,26Z,30Z,34E,38E)-3,7,11,15,19,23,27,31,35,39,43-undecamethyltetratetraconta-2,6,10,14,18,22,26,30,34,38,42-undecaen-1-yl phosphate | cytosol | 2.4.2.43 | oaq:DZC78_05535 | -
Undecaprenyl Phosphate-Alpha-L-Ara4N Transferase | kdo2-lipid iva + Undecaprenyl phosphate alpha-L-Ara4N <-> 4'-alpha-L-Ara4N-alpha-KDO-(2->4)-alpha-KDO-(2->6)-lipid IVA + (2Z,6Z,10Z,14Z,18Z,22Z,26Z,30Z,34E,38E)-3,7,11,15,19,23,27,31,35,39,43-undecamethyltetratetraconta-2,6,10,14,18,22,26,30,34,38,42-undecaen-1-yl phosphate | cytosol | 2.4.2.43 | oaq:DZC78_05535 | -
2-dehydro-L-idonate:NADP+ 5-oxidoreductase | 2-Dehydro-D-galactonate + NADP <-> 2,5-diketo-D-gluconate + NADPH + H+ | cytosol | 1.1.1.274 | fpal:HYN49_00345 | -
Cytochrome C Oxidase | 4 Cytochrome c2+ + O2 + 4 H+ <-> 4 Cytochrome c3+ + 2 H2O | cytosol | 1.7.2.1, 1.9.3.1 | hhy:Halhy_4875 | -
Udp-N-Acetyl-D-Galactosamine:D-Glucuronyl-N-Acetyl-1,3-Beta-D-Galactosaminylproteoglycan Beta-1,4-N-Acetylgalactosaminyltransferase | D-Glucuronyl-N-acetyl-1,3-beta-D-galactosaminylproteoglycan + UDP-N-acetyl-D-galactosamine <-> N-Acetyl-beta-D-galactosaminyl-1,4-beta-D-glucuronyl-N-acetyl-1,3- beta-D-galactosaminylproteoglycan + UDP | cytosol | 2.4.1.175 | this:HZT40_01845 | -
Alpha-D-Glucuronate:N-Acetyl-Beta-D-Galactosaminyl-(1->4)-Beta-D-Glucuronosyl-Proteoglycan 3-Beta-Glucuronosyltransferase | N-Acetyl-beta-D-galactosaminyl-(1->4)-beta-D- glucuronosylproteoglycan + UDPglucuronate <-> beta-D-Glucuronosyl-(1->3)-N-acetyl-beta-D-galactosaminyl-(1->4)- beta-D-glucuronosylproteoglycan + UDP | cytosol | 2.4.1.226 | this:HZT40_01845 | -
4-amino-2-methyl-5-phosphomethylpyrimidine synthetase | H2O + AIR -> 2 Formate + 4 H+ + 4-Amino-5-phosphomethyl-2-methylpyrimidine | cytosol | - | - | -
glycerol-3-phosphate acyltransferase (C14:0) | Glycerol-3-phosphate + Myristoyl-ACP -> 1-tetradecanoyl-sn-glycerol 3-phosphate + ACP | cytosol | 2.3.1.15 | - | -
Palmitate-[Acyl-Carrier-Protein] Ligase | ATP + Palmitate + ACP -> Palmitoyl-ACP + PPi + AMP + 2 H+ | cytosol | 6.2.1.20 | - | -
1-tetradecanoyl-sn-glycerol 3-phosphate O-acyltransferase (n-C14:0) | 1-tetradecanoyl-sn-glycerol 3-phosphate + H+ + Myristoyl-ACP -> 1,2-ditetradecanoyl-sn-glycerol 3-phosphate + ACP | cytosol | 2.3.1.51 | - | -
Phosphatidate phosphatase (n-C14:0) | 1,2-ditetradecanoyl-sn-glycerol 3-phosphate + H2O -> Phosphate + H+ + 1,2-Diacyl-sn-glycerol ditetradecanoyl | cytosol | 3.1.3.4 | - | -
myristoyl-UDP-glucosyltransferase (monoglucosyl) | 1,2-Diacyl-sn-glycerol ditetradecanoyl + UDP-glucose -> UDP + Monoglucosyl-1,2 dimyristoylglycerol | cytosol | - | - | -
Lipid composition | 0.005 Phosphatidylglycerophosphate ditetradecanoyl + 0.005 Phosphatidylglycerophosphate dihexadecanoyl + 0.005 Phosphatidylglycerol dioctadecanoyl + 0.005 Diglucosyl-1,2 dipalmitoylglycerol + 0.005 Diglucosyl-1,2 dimyristoylglycerol + 0.005 Monoglucosyl-1,2 dipalmitoylglycerol + 0.005 Monoglucosyl-1,2 dimyristoylglycerol -> Lipid | cytosol | - | - | -
myristoyl-UDP-glucosyltransferase (diglucosyl) | UDP-glucose + Monoglucosyl-1,2 dimyristoylglycerol -> UDP + Diglucosyl-1,2 dimyristoylglycerol | cytosol | - | - | -
CDP-diacylglycerol synthetase (n-C14:0) | CTP + 1,2-ditetradecanoyl-sn-glycerol 3-phosphate -> PPi + H+ + CDP-1,2-ditetradecanoylglycerol | cytosol | 2.7.7.41 | - | -
Phosphatidylglycerol synthase (n-C14:0) | CDP-1,2-ditetradecanoylglycerol + Glycerol-3-phosphate -> CMP + Phosphatidylglycerophosphate ditetradecanoyl | cytosol | 2.7.8.5 | - | -
rxn41598_c | 12 Reduced-ferredoxins + 40 H2O + 40 ATP + N2 -> 12 Oxidized-ferredoxins + 40 ADP + 40 Phosphate + 2 NH3 + 26 H+ + 3 H2 | cytosol | 1.18.6.2 | - | -
Glycerol-3-Phosphate: Acyl-Coa Acyltransferase (16:0) | H+ + Glycerol-3-phosphate + Palmitoyl-CoA -> 1-hexadecanoyl-sn-glycerol 3-phosphate + CoA | cytosol | 2.3.1.15 | - | -
palmitoyl-1-acylglycerol-3-phosphate O-acyltransferase | Palmitoyl-CoA + 1-hexadecanoyl-sn-glycerol 3-phosphate -> 1,2-dihexadecanoyl-sn-glycerol 3-phosphate + CoA | cytosol | 2.3.1.51 | - | -
Phosphatidate phosphatase (n-C16:0) | H2O + 1,2-dihexadecanoyl-sn-glycerol 3-phosphate -> Phosphate + H+ + 1,2-Diacyl-sn-glycerol dihexadecanoyl | cytosol | 3.1.3.4 | - | -
palmitoyl-UDP-glucosyltransferase (monoglucosyl) | 1,2-Diacyl-sn-glycerol dihexadecanoyl + UDP-glucose -> UDP + Monoglucosyl-1,2 dipalmitoylglycerol | cytosol | - | - | -
palmitoyl-UDP-glucosyltransferase (diglucosyl) | UDP-glucose + Monoglucosyl-1,2 dipalmitoylglycerol -> UDP + Diglucosyl-1,2 dipalmitoylglycerol | cytosol | - | - | -
CDP-diacylglycerol synthetase (n-C16:0) | CTP + 1,2-dihexadecanoyl-sn-glycerol 3-phosphate -> PPi + H+ + CDP-1,2-dihexadecanoylglycerol | cytosol | 2.7.7.41 | - | -
Phosphatidylglycerol synthase (n-C16:0) | CDP-1,2-dihexadecanoylglycerol + Glycerol-3-phosphate -> CMP + Phosphatidylglycerophosphate dihexadecanoyl | cytosol | 2.7.8.5 | - | -
FA_Synth | H2O + 7 ATP + 14 NADPH + 8 Acetyl-CoA + 6 H+ -> 14 NADP + 7 ADP + 7 Phosphate + 8 CoA + Palmitate | cytosol | - | - | -
Cofactor Pool | 0.005 Mn2+ + 0.005 Na+ + 0.005 K+ + 0.005 BIOT + 0.005 PAN + 0.005 Pyridoxol + 0.005 Folate + 0.005 Nicotinamide + 0.005 ABEE + 0.005 Riboflavin + 0.005 Thiamin + 0.005 Co2+ + 0.005 Mg + 0.005 Ca2+ + 0.005 Fe2+ + 0.005 Cl- + 0.005 Acetyl-CoA + 0.0005 CoA + 0.0005 FAD + 0.005 NAD + 0.005 NADH + 0.005 NADP + 0.005 NADPH + 0.005 ATP + 0.005 ADP + 0.5 Phosphate + 0.005 PPi + 0.005 GTP + 0.005 GDP -> Cofactor Pool | cytosol | - | - | -
Phosphatidylglycerol synthase (n-C18:0) | CDP-1,2-dioctadecanoylglycerol + Glycerol-3-phosphate -> CMP + Phosphatidylglycerophosphate dioctadecanoyl | cytosol | 2.7.8.5 | - | -
phosphatidylglycerol phosphate phosphatase (n-C18:0) | Phosphatidylglycerophosphate dioctadecanoyl + H2O -> Phosphate + H+ + Phosphatidylglycerol dioctadecanoyl | cytosol | 3.1.3.27 | - | -
DNA replication | 0.5 dCTP + dATP + TTP + 0.5 dGTP + 4 ATP + H2O -> DNA replication + 4 ADP + 4 Phosphate + PPi | cytosol | - | - | -
phosphoribosylaminoimidazole carboxylase (ATP-dependent) | H2O + ATP + CO2 + AIR -> ADP + Phosphate + 2 H+ + 5'-Phosphoribosyl-4-carboxy-5-aminoimidazole | cytosol | - | - | -
RNA transcription | 0.5 CTP + 0.5 UTP + 2 ATP + 0.5 GTP + H2O -> RNA transcription + 2 ADP + 2 Phosphate + PPi | cytosol | - | - | -
Glutamyl-tRNA Reductase | 8 ATP + 8 NADPH + 8 L-Glutamate -> 8 NADP + 8 PPi + 8 AMP + 8 L-Glutamate1-semialdehyde | cytosol | 1.2.1.70, 6.1.1.17 | - | -
Hydrogen:Ferredoxin Oxidoreductase | 2 Reducedferredoxin + 2 H+ -> 2 Oxidizedferredoxin + H2 | cytosol | 1.12.7.2, 1.12.99.- | - | -
Hydrogen selenide:NADP+ oxidoreductase | 3 H2O + 3 NADPH + Selenide -> 3 NADP + 10 H+ + Selenite | cytosol | 1.8.1.2 | - | -